A KEGG organism pathway
Organism: Nitratiruptor sp. YY08-10 (Prokaryotes > Bacteria > Campylobacterota > Nitratiruptor)
Genes are placed on KEGG's reference pathway by orthology. The organism may not use every step.
Only part of this genome's gene assignments is listed here.

[Reactions]
* 1-Acyl-sn-glycerol 3-phosphate => Phosphatidate. Phosphatidate + CoA <=> 1-Acyl-sn-glycerol 3-phosphate + Acyl-CoA (R02241, EC 2.3.1.51). Catalysed by 1-acyl-sn-glycerol-3-phosphate acyltransferase: NitYY0810_C1179.

The pathway described above: Glycerolipid metabolism - Nitratiruptor sp. YY08-10
KEGG pathway nih00561
Class: Metabolism > Lipid metabolism
